One subsystem of iCZ870_MM (zhangxinyuya/ecCZ870), a genome-scale metabolic model of an organism or community that the file does not name: 3 reactions and 1 gene.
The model file names no subsystems; reactions are grouped by the subsystem or pathway that their identifiers have in BiGG, VMH, KEGG or MetaCyc, so a group may be only a fragment of its pathway.

- H2O + Formamide -> NH3 + Formate in the cytosol. Formamide amidohydrolase (EC 3.5.1.49), no gene assigned.
- L-Glutamate + L-3-Cyanoalanine <-> H2O + gamma-Glutamyl-beta-cyanoalanine in the cytosol. (5-Glutamyl)-peptide:amino-acid 5-glutamyltransferase (EC 2.3.2.2), encoded by ggt [CEY17_RS05145].
- L-Glutamate + 3-Aminopropiononitrile <-> H2O + gamma-Glutamyl-3-aminopropiononitrile in the cytosol. gamma-Glutamyl-beta-aminopropiononitrile amidohydrolase (EC 2.3.2.2), encoded by ggt [CEY17_RS05145].

Subsystem: Cyanoamino acid metabolism